Oxidative phosphorylation in Homo sapiens
Subsystem of Context-specific HBEC model from Recon3D via FASTCORE (MSBIDynamics/HMPV-Host-VBOF), a genome-scale metabolic model of Homo sapiens. It holds 6 reactions and 27 genes.

- H2O + Diphosphate => H+ + 2 Orthophosphate in the mitochondrion. Inorganic Diphosphatase (EC 3.6.1.1), encoded by PPA2 or PPA2 or PPA2 or PPA2. PMID 10542310, 15533045.
- Ubiquinone-10 [mitochondrion] + Glycerol 3-Phosphate [cytoplasm] => Dihydroxyacetone Phosphate [cytoplasm] + Ubiquinol-10 [mitochondrion]. Sn-Glycerol-3-Phosphate: (Acceptor) 2-Oxidoreductase (EC 1.1.5.3), encoded by GPD2. PMID 11955283, 2115809, 2923620, 3338458, 340460, 8401296, 8549872, 8579375, 9171333, 9244403, 9559543.
- FADH2 + Ubiquinone-10 => FAD + Ubiquinol-10 in the mitochondrion. Complex Ii Reaction for Respiratory Chain, encoded by (ETFDH and ETFB and ETFA) or (ETFB and ETFA).
- H2O + Diphosphate => H+ + 2 Orthophosphate in the cytoplasm. Inorganic Diphosphatase (EC 3.6.1.1), encoded by PPA1 or LHPP. PMID 10542310, 15533045.
- ADP [mitochondrion] + Orthophosphate [mitochondrion] + 4 H+ [unknownCompartment4] => H2O [mitochondrion] + 3 H+ [mitochondrion] + ATP [mitochondrion]. ATP synthase (four protons for one ATP), no gene assigned.
- Oxygen [mitochondrion] + 7.92 H+ [mitochondrion] + 4 Ferrocytochrome C [mitochondrion] => 1.96 H2O [mitochondrion] + 4 Ferricytochrome C [mitochondrion] + 0.02 Superoxide [mitochondrion] + 4 H+ [unknownCompartment4]. CYOOm3i, encoded by COX8A and COX7A2 and COX5B and COX4I1 and COX8C and COX7A2L and COX7C and MT-CO1 and COX7B and COX6A2 and COX6C and MT-CO2 and COX5A and COX6B2 and MT-CO3 and COX7B2 and COX7A1 and COX6B1 and COX4I2 and COX6A1.

Genes: PPA2, GPD2, ETFDH, ETFB, ETFA, PPA1, LHPP, COX8A, COX7A2, COX5B, COX4I1, COX8C, COX7A2L, COX7C, MT-CO1, COX7B, COX6A2, COX6C, MT-CO2, COX5A, COX6B2, MT-CO3, COX7B2, COX7A1, COX6B1, COX4I2, COX6A1